C5-Branched dibasic acid metabolism in Streptococcus thermophilus (strain ND03)
Subsystem of Path2Models BMID000000142282, a genome-scale metabolic model of Streptococcus thermophilus (strain ND03). It holds 5 reactions and 7 genes.
The model assigns no subsystems; reactions are grouped by the KEGG pathway of their KEGG reaction, so a group may be only a fragment of its pathway. Arrows are two-way because the pipeline did not curate directions.

reaction | equation | compartment | EC | gene rule | PMID
R03898 | H2O + citraconate(2-) <=> D-erythro-3-methylmalate(2-) | intracellular | 4.2.1.35 | STND_1136 or STND_1137 | -
(2R,3S)-3-methylmalate:NAD+ oxidoreductase | NADH(2-) + CO(2) + 2-oxobutanoate <=> D-erythro-3-methylmalate(2-) + NAD(+) | intracellular | 1.1.1.85, 1.1.1.n5 | STND_1139 | -
(R)-2-Methylmalate hydro-lyase | H2O + citraconate(2-) <=> D-citramalate(2-) | intracellular | 4.2.1.35 | STND_1136 or STND_1137 | -
pyruvate:pyruvate acetaldehydetransferase (decarboxylating) | H(+) + 2 pyruvate <=> CO(2) + 2-acetyllactate | intracellular | 2.2.1.6, 4.1.3.18 | STND_0889 or STND_1811 or STND_1812 | -
2-Acetolactate carboxy-lyase | H(+) + 2-acetyllactate <=> CO(2) + (R)-acetoin | intracellular | 4.1.1.5 | STND_0890 | -

Genes: STND_1136, STND_1137, STND_1139, STND_0889, STND_1811, STND_1812, STND_0890